EMBL GEMs Fusobacterium nucleatum subsp animalis 7 1: Histidine metabolism
Organism: Fusobacterium nucleatum subsp animalis 7 1
5 reactions and 5 genes.
The model file names no subsystems; reactions are grouped by the subsystem or pathway that their identifiers have in BiGG, VMH, KEGG or MetaCyc, so a group may be only a fragment of its pathway.

reaction | equation | compartment | EC | gene rule | PMID
Histidase r | L-Histidine => Ammonium + Urocanate | cytosol | 4.3.1.3 | WP_020477335.1 | -
Urocanase | H2O + Urocanate => 4-Imidazolone-5-propanoate | cytosol | 4.2.1.49 | WP_008700360.1 | -
Imidazolonepropionase | H2O + 4-Imidazolone-5-propanoate => H+ + N-Formimidoyl-L-glutamate | cytosol | 3.5.2.7 | WP_008700287.1 | -
Formimidoylglutamase | H+ + H2O + N-Formimidoyl-L-glutamate => L-Glutamate + Formamide | cytosol | 3.5.3.8 | WP_008700731.1 | -
Phosphoribosylpyrophosphate synthetase | ATP + Alpha-D-Ribose 5-phosphate <=> AMP + H+ + 5-Phospho-alpha-D-ribose 1-diphosphate | cytosol | 2.7.6.1 | WP_005910507.1 | -